Path2Models BMID000000140713: Lysine biosynthesis
Organism: Desulfovibrio desulfuricans (strain ATCC 27774 / DSM 6949)
16 reactions and 16 genes.
The model assigns no subsystems; reactions are grouped by the KEGG pathway of their KEGG reaction, so a group may be only a fragment of its pathway. Arrows are two-way because the pipeline did not curate directions.

- ATP + L-aspartate(1-) <=> 4-phosphonato-L-aspartic acid(2-) + ADP in the intracellular. ATP:L-aspartate 4-phosphotransferase (EC 2.7.2.4), encoded by Ddes_1141.
- H(+) + 4-phosphonato-L-aspartic acid(2-) + NADPH <=> L-aspartate 4-semialdehyde + NADP(+) + phosphate in the intracellular. L-Aspartate-4-semialdehyde:NADP+ oxidoreductase (phosphorylating) (EC 1.2.1.11), encoded by Ddes_2274.
- H(+) + NADH(2-) + L-aspartate 4-semialdehyde <=> L-homoserine zwitterion + NAD(+) in the intracellular. L-Homoserine:NAD+ oxidoreductase (EC 1.1.1.3), encoded by Ddes_2314.
- H(+) + L-aspartate 4-semialdehyde + NADPH <=> L-homoserine zwitterion + NADP(+) in the intracellular. L-homoserine:NADP+ oxidoreductase (EC 1.1.1.3), encoded by Ddes_2314.
- H(+) + NADPH + (S)-2,3-dihydrodipicolinate <=> (S)-2,3,4,5-tetrahydrodipicolinate(2-) + NADP(+) in the intracellular. 2,3,4,5-Tetrahydrodipicolinate:NADP+ oxidoreductase (EC 1.3.1.26), encoded by Ddes_0477 or Ddes_1424.
- H2O + NADP(+) + meso-2,6-diaminopimelic acid dizwitterion <=> H(+) + NH4(+) + (S)-2-amino-6-oxopimelate + NADPH in the intracellular. meso-2,6-diaminoheptanedioate:NADP+ oxidoreductase (deaminating) (EC 1.4.1.16), encoded by Ddes_1119.
- H(+) + H2O + (S)-2,3,4,5-tetrahydrodipicolinate(2-) + L-glutamate <=> 2-oxoglutarate + (2S,6S)-2,6-diaminopimelic acid dizwitterion in the intracellular. LL-2,6-diaminoheptanedioate:2-oxoglutarate aminotransferase (EC 2.6.1.83), encoded by Ddes_1151.
- succinate(2-) + (2S,6S)-2,6-diaminopimelic acid dizwitterion <=> N-(3-carboxylatopropionyl)-LL-2,6-diaminopimelate(2-) + H2O in the intracellular. N-Succinyl-LL-2,6-diaminoheptanedioate amidohydrolase (EC 3.5.1.18), encoded by Ddes_1933.
- (2S,6S)-2,6-diaminopimelic acid dizwitterion <=> meso-2,6-diaminopimelic acid dizwitterion in the intracellular. LL-2,6-Diaminoheptanedioate 2-epimerase (EC 5.1.1.7), encoded by Ddes_1150.
- H(+) + meso-2,6-diaminopimelic acid dizwitterion <=> CO(2) + L-lysinium(1+) in the intracellular. meso-2,6-diaminoheptanedioate carboxy-lyase (L-lysine-forming) (EC 4.1.1.20), encoded by Ddes_1595.
- H2O + L-saccharopine + NAD(+) <=> H(+) + NADH(2-) + 2-oxoglutarate + L-lysinium(1+) in the intracellular. N6-(L-1,3-Dicarboxypropyl)-L-lysine:NAD+ oxidoreductase (L-lysine-forming) (EC 1.5.1.7), encoded by Ddes_0125.
- H(+) + NADH(2-) + (S)-2,3-dihydrodipicolinate <=> (S)-2,3,4,5-tetrahydrodipicolinate(2-) + NAD(+) in the intracellular. 2,3,4,5-Tetrahydrodipicolinate:NAD+ oxidoreductase (EC 1.3.1.26), encoded by Ddes_0477 or Ddes_1424.
- H(+) + UDP-N-acetylmuramoyl-L-alanyl-D-gamma-glutamyl-meso-2,6-diaminoheptanedioate(4-) + ADP + phosphate <=> ATP + meso-2,6-diaminopimelic acid dizwitterion + UDP-N-acetylmuramoyl-L-alanyl-D-glutamate(4-) in the intracellular. UDP-N-acetylmuramoyl-L-alanyl-D-glutamate:(L)-meso-2,6-diaminoheptanedioate gamma-ligase (ADP-forming) (EC 6.3.2.13), encoded by Ddes_1108.
- pyruvate + L-aspartate 4-semialdehyde <=> H(+) + H2O + (4S)-4-hydroxy-2,3,4,5-tetrahydro-(2S)-dipicolinate in the intracellular. L-aspartate-4-semialdehyde hydro-lyase [adding pyruvate and cyclizing; (2S,4S)-4-hydroxy-2,3,4,5-tetrahydrodipicolinate-forming] (EC 4.3.3.-, 4.3.3.7), encoded by Ddes_1685 or Ddes_1942.
- H(+) + UDP-N-acetylmuramoyl-L-alanyl-D-glutamyl-6-carboxy-L-lysyl-D-alanyl-D-alanine + ADP + phosphate <=> UDP-N-acetylmuramoyl-L-alanyl-D-gamma-glutamyl-meso-2,6-diaminoheptanedioate(4-) + ATP + D-alanyl-D-alanine in the intracellular. UDP-N-acetylmuramoyl-L-alanyl-D-glutamyl-meso-2,6-diaminoheptanedioate:D-alanyl-D-alanine ligase(ADP-forming) (EC 6.3.2.10, 6.3.2.15), encoded by Ddes_1109.
- H2O + but-1-ene-1,2,4-tricarboxylate <=> (2R)-homocitrate in the intracellular. 2-Hydroxybutane-1,2,4-tricarboxylate hydro-lyase (EC 4.2.1.114, 4.2.1.36, 4.2.1.79), encoded by Ddes_0099.

Genes: Ddes_1141, Ddes_2274, Ddes_2314, Ddes_1151, Ddes_1109, Ddes_1685, Ddes_1942, Ddes_0477, Ddes_1424, Ddes_1119, Ddes_1933, Ddes_1150, Ddes_1595, Ddes_0125, Ddes_1108, Ddes_0099